photosynthetic 3-hydroxybutanoate biosynthesis (engineered) in an organism or community that the file does not name
Subsystem of Generated by homology with MetaCyc database (JunGeng/Microbiota-D3), a genome-scale metabolic model of an organism or community that the file does not name. It holds 3 reactions and 3 genes.

- 2-phospho-D-glycerate ⇌ phosphoenolpyruvate + H2O in the system. enolase;phosphoglycerate enolase;phosphopyruvate hydratase (EC 4.2.1.11), encoded by WP_011374316.1.
- ADP + phosphoenolpyruvate + H+ → ATP + pyruvate in the system. pyruvate kinase (EC 2.7.1.40), encoded by WP_011374734.1.
- CoA + NAD+ + pyruvate → acetyl-CoA + CO2 + NADH in the system. pyruvate dehydrogenase, encoded by WP_056946690.1.

Genes: WP_011374316.1, WP_056946690.1, WP_011374734.1